One subsystem of AGORA2 Streptococcus pneumoniae GA49194, a genome-scale metabolic model of Streptococcus pneumoniae GA49194, version 2.01: 8 reactions and 2 genes.

1. a-galactosidase (melibiose), EC 3.2.1.22
   H2O + Melibiose → D-Galactose + D-glucose  (cytosol)
   Genes: CN64_RS13410 or CN64_RS11855

2. a-galactosidase (stachyose), EC 3.2.1.22
   H2O + Stachyose ⇌ D-Galactose + Raffinose  (cytosol)
   Genes: CN64_RS11855 or CN64_RS13410

3. Raffinose galactohydrolase, EC 3.2.1.22
   H2O + Raffinose → D-Galactose + Sucrose  (cytosol)
   Genes: CN64_RS11855 or CN64_RS13410

4. sucrose hydrolyzing enzyme, EC 3.2.1.26
   H2O + Sucrose → D-Fructose + D-glucose  (cytosol)

5. Inulin degradation by beta-2->1-fructanase
   29 H2O + Chicory inulin → 29 D-Fructose + D-glucose  (cytosol)

6. Beta-2-1 fructan degradation, extracellular, EC 3.2.1.65
   2 H2O + Kestose (2 fru, 1 glc inulin-type fructo-oligosaccharide) → 2 D-Fructose + D-glucose  (extracellular space)

7. Beta-2-1 fructan degradation, extracellular, EC 3.2.1.65
   4 H2O + Kestopentaose (4 fru, 1 glc inulin-type fructo-oligosaccharide) → 4 D-Fructose + D-glucose  (extracellular space)

8. Beta-2-1 fructan degradation, extracellular, EC 3.2.1.65
   3 H2O + Kestotetraose (3 fru, 1 glc inulin-type fructo-oligosaccharide) → 3 D-Fructose + D-glucose  (extracellular space)

Genes: CN64_RS13410, CN64_RS11855

Subsystem: Plant polysaccharide degradation